Nucleotide interconversion in Blautia nov ERR2230130
Subsystem of AGORA2 Blautia nov ERR2230130, a genome-scale metabolic model of Blautia nov ERR2230130, version 2.01. It holds 44 reactions and 30 genes.

- AMP + ATP <-> 2 ADP in the cytosol. Adenylate Kinase (EC 2.7.4.3), encoded by ERR2230130.contigs.RAST.CDS.3253.
- ADPribose + Water -> AMP + 2 proton + alpha-D-Ribose 5-phosphate in the cytosol. ADPribose Diphosphatase (EC 3.6.1.13), encoded by ERR2230130.contigs.RAST.CDS.2297.
- L-aspartate + GTP + IMP -> N6-(1,2-Dicarboxyethyl)-AMP + GDP + 2 proton + hydrogenphosphate in the cytosol. Adenylosuccinate Synthase (EC 6.3.4.4), encoded by ERR2230130.contigs.RAST.CDS.3083.
- Water + adenosine 3,5-bismonophosphate(4-) -> AMP + hydrogenphosphate in the cytosol. 3, 5-Bisphosphate Nucleotidase (EC 3.1.3.7, 3.1.3.97), no gene assigned.
- ATP + Cytidine -> ADP + CMP + proton in the cytosol. ATPcytidine 5-Phosphotransferase (EC 2.7.1.213, 2.7.1.48), encoded by ERR2230130.contigs.RAST.CDS.2263 or ERR2230130.contigs.RAST.CDS.1119.
- Cytidine + GTP -> CMP + GDP + proton in the cytosol. cytidine kinase (GTP) (EC 2.7.1.213, 2.7.1.48), encoded by ERR2230130.contigs.RAST.CDS.2263 or ERR2230130.contigs.RAST.CDS.1119.
- Cytidine + ITP(3-) -> CMP + proton + IDP(3-) in the cytosol. ITPcytidine 5-phosphotransferase (EC 2.7.4.14), encoded by ERR2230130.contigs.RAST.CDS.1498 or ERR2230130.contigs.RAST.CDS.1853 or ERR2230130.contigs.RAST.CDS.3449 or ERR2230130.contigs.RAST.CDS.2056 or ERR2230130.contigs.RAST.CDS.879 or ERR2230130.contigs.RAST.CDS.530 or ERR2230130.contigs.RAST.CDS.2766.
- ATP + CMP <-> ADP + CDP in the cytosol. Cytidylate Kinase (CMP) (EC 2.7.4.14, 2.7.4.25), encoded by ERR2230130.contigs.RAST.CDS.1498 or ERR2230130.contigs.RAST.CDS.3449 or ERR2230130.contigs.RAST.CDS.1853 or ERR2230130.contigs.RAST.CDS.2056 or ERR2230130.contigs.RAST.CDS.530 or ERR2230130.contigs.RAST.CDS.879 or ERR2230130.contigs.RAST.CDS.2766.
- ATP + dCMP <-> ADP + dCDP in the cytosol. Cytidylate Kinase (dCMP) (EC 2.7.4.13, 2.7.4.14, 2.7.4.25), encoded by ERR2230130.contigs.RAST.CDS.2766 or ERR2230130.contigs.RAST.CDS.879 or ERR2230130.contigs.RAST.CDS.2056 or ERR2230130.contigs.RAST.CDS.530 or ERR2230130.contigs.RAST.CDS.3449 or ERR2230130.contigs.RAST.CDS.1853 or ERR2230130.contigs.RAST.CDS.1498.
- ATP + dGMP <-> ADP + dGDP in the cytosol. Deoxyguanylate Kinase (dGMP:ATP) (EC 2.7.4.12, 2.7.4.13, 2.7.4.8), encoded by ERR2230130.contigs.RAST.CDS.2826 or ERR2230130.contigs.RAST.CDS.252.
- Deoxyuridine + hydrogenphosphate <-> 2-Deoxy-D-ribose 1-phosphate + uracil in the cytosol. Deoxyuridine Phosphorylase (EC 2.4.2.1, 2.4.2.2, 2.4.2.3, 2.4.2.4), encoded by ERR2230130.contigs.RAST.CDS.1306.
- Water + IMP + Nicotinamide adenine dinucleotide -> proton + Nicotinamide adenine dinucleotide - reduced + Xanthosine 5-phosphate in the cytosol. IMP Dehydrogenase (EC 1.1.1.205), encoded by ERR2230130.contigs.RAST.CDS.580 or ERR2230130.contigs.RAST.CDS.1557.
- ATP + L-glutamine + Water + Xanthosine 5-phosphate -> AMP + L-glutamate + GMP + 2 proton + Diphosphate in the cytosol. GMP Synthase (EC 6.3.5.2), encoded by ERR2230130.contigs.RAST.CDS.979.
- ATP + GMP <-> ADP + GDP in the cytosol. Guanylate Kinase (GMP:ATP) (EC 2.7.4.8), encoded by ERR2230130.contigs.RAST.CDS.2826 or ERR2230130.contigs.RAST.CDS.252.
- dATP + GMP <-> dADP + GDP in the cytosol. guanylate kinase (GMPdATP) (EC 2.7.4.8), encoded by ERR2230130.contigs.RAST.CDS.252 or ERR2230130.contigs.RAST.CDS.2826.
- ATP + dAMP(2-) <-> ADP + dADP in the cytosol. ATP:AMP Phosphotransferase Ec:2.7.4.11, encoded by ERR2230130.contigs.RAST.CDS.3253.
- GMP + Water -> Guanosine + hydrogenphosphate in the cytosol. 5-Nucleotidase (GMP) (EC 3.1.3.5), encoded by ERR2230130.contigs.RAST.CDS.2855.
- Guanosine + Water -> Guanine + D-ribose in the cytosol. Guanosine ribohydrolase (EC 3.2.2.1), encoded by ERR2230130.contigs.RAST.CDS.201.
- Water + Xanthosine 5-phosphate -> hydrogenphosphate + xanthosine in the cytosol. 5-Nucleotidase (XMP) (EC 3.1.3.5), encoded by ERR2230130.contigs.RAST.CDS.2855.
- hydrogenphosphate + xanthosine <-> alpha-D-Ribose 1-phosphate + Xanthine in the cytosol. Purine-Nucleoside Phosphorylase (Xanthosine) (EC 2.4.2.-, 2.4.2.1), encoded by ERR2230130.contigs.RAST.CDS.1306.
- Adenosine + hydrogenphosphate <-> Adenine + alpha-D-Ribose 1-phosphate in the cytosol. Purine-Nucleoside Phosphorylase (Adenosine) (EC 2.4.2.1), encoded by ERR2230130.contigs.RAST.CDS.1306.
- Adenine + Water + proton -> Hypoxanthine + Ammonium in the cytosol. adenine deaminase (EC 3.5.4.2), encoded by ERR2230130.contigs.RAST.CDS.517.
- Water + Hypoxanthine + Nicotinamide adenine dinucleotide -> proton + Nicotinamide adenine dinucleotide - reduced + Xanthine in the cytosol. hypoxanthine dehydrogenase (EC 1.17.1.4), encoded by ERR2230130.contigs.RAST.CDS.1372.
- Water + xanthosine -> D-ribose + Xanthine in the cytosol. Xanthosine hydrolase (EC 3.2.2.8), encoded by ERR2230130.contigs.RAST.CDS.201.
- Water + Inosine -> Hypoxanthine + D-ribose in the cytosol. Inosine hydrolase (EC 3.2.2.8), encoded by ERR2230130.contigs.RAST.CDS.201.
- ATP + GDP <-> ADP + GTP in the cytosol. Nucleoside-Diphosphate Kinase (ATP:GDP) (EC 2.7.4.6), no gene assigned.
- ATP + UDP <-> ADP + UTP in the cytosol. Nucleoside-Diphosphate Kinase (ATP:UDP) (EC 2.7.4.6), no gene assigned.
- ATP + Ammonium + UTP -> ADP + CTP + 2 proton + hydrogenphosphate in the cytosol. CTP Synthase (NH3) (EC 6.3.4.2), encoded by ERR2230130.contigs.RAST.CDS.1100.
- CTP + Reduced thioredoxin -> dCTP + Water + Oxidized thioredoxin in the cytosol. ribonucleoside-triphosphate reductase (CTP) (EC 1.17.4.2), encoded by ERR2230130.contigs.RAST.CDS.1554 or ERR2230130.contigs.RAST.CDS.1575.
- Cytidine + UTP -> CMP + proton + UDP in the cytosol. UTPcytidine 5-phosphotransferase (EC 2.7.1.48), encoded by ERR2230130.contigs.RAST.CDS.2263 or ERR2230130.contigs.RAST.CDS.1119.
- Reduced thioredoxin + UTP -> dUTP + Water + Oxidized thioredoxin in the cytosol. ribonucleoside-triphosphate reductase (UTP) (EC 1.17.4.2), encoded by ERR2230130.contigs.RAST.CDS.1575 or ERR2230130.contigs.RAST.CDS.1554.
- dAMP(2-) + Water -> 2-deoxyadenosine + hydrogenphosphate in the cytosol. 5-Nucleotidase (dAMP) (EC 3.1.3.5, 3.1.3.89), encoded by ERR2230130.contigs.RAST.CDS.2855.
- 2-deoxyadenosine + Water + proton -> Deoxyinosine + Ammonium in the cytosol. Deoxyadenosine Deaminase (EC 3.5.4.4), encoded by ERR2230130.contigs.RAST.CDS.2238.
- AMP + Water -> Adenosine + hydrogenphosphate in the cytosol. 5-Nucleotidase (AMP) (EC 3.1.3.5), encoded by ERR2230130.contigs.RAST.CDS.2855.
- dGMP + Water -> Deoxyguanosine + hydrogenphosphate in the cytosol. 5-Nucleotidase (dGMP) (EC 3.1.3.5, 3.1.3.89), encoded by ERR2230130.contigs.RAST.CDS.2855.
- ATP + Reduced thioredoxin -> dATP + Water + Oxidized thioredoxin in the cytosol. ribonucleoside-triphosphate reductase (ATP) (EC 1.17.4.2), encoded by ERR2230130.contigs.RAST.CDS.1575 or ERR2230130.contigs.RAST.CDS.1554.
- GTP + Reduced thioredoxin -> dGTP + Water + Oxidized thioredoxin in the cytosol. ribonucleoside-triphosphate reductase (GTP) (EC 1.17.4.2), encoded by ERR2230130.contigs.RAST.CDS.1575 or ERR2230130.contigs.RAST.CDS.1554.
- dGTP + Water -> Deoxyguanosine + triphosphate(5-) in the cytosol. Nucleoside triphosphate tripolyhydrolase (EC 3.1.5.1), encoded by ERR2230130.contigs.RAST.CDS.1114.
- AMP + triphosphate(5-) <-> ADP + Diphosphate in the cytosol. adenylate kinase (Inorganic triphosphate) (EC 2.7.4.3), encoded by ERR2230130.contigs.RAST.CDS.3253.
- ATP + proton + sulfate -> 5-adenylyl sulfate(2-) + Diphosphate in the cytosol. Sulfate Adenylyltransferase (EC 2.7.7.4), encoded by ERR2230130.contigs.RAST.CDS.79 or ERR2230130.contigs.RAST.CDS.80.
- dUMP + 5,10-Methylenetetrahydrofolate -> 7,8-Dihydrofolate + dTMP in the cytosol. Thymidylate Synthase (EC 2.1.1.45), encoded by ERR2230130.contigs.RAST.CDS.563.
- ATP + dTMP -> ADP + dTDP in the cytosol. DTMP Kinase (EC 2.7.4.12, 2.7.4.13, 2.7.4.9), no gene assigned.
- ATP + dTDP <-> ADP + dTTP in the cytosol. Nucleoside-Diphosphate Kinase (ATP:dTDP) (EC 2.7.4.6), no gene assigned.
- ATP + UMP <-> ADP + UDP in the cytosol. UMP Kinase (EC 2.7.4.14, 2.7.4.22, 2.7.4.4), no gene assigned.

Genes: ERR2230130.contigs.RAST.CDS.517, ERR2230130.contigs.RAST.CDS.3253, ERR2230130.contigs.RAST.CDS.2297, ERR2230130.contigs.RAST.CDS.3083, ERR2230130.contigs.RAST.CDS.1100, ERR2230130.contigs.RAST.CDS.2263, ERR2230130.contigs.RAST.CDS.1119, ERR2230130.contigs.RAST.CDS.1498, ERR2230130.contigs.RAST.CDS.1853, ERR2230130.contigs.RAST.CDS.3449, ERR2230130.contigs.RAST.CDS.2056, ERR2230130.contigs.RAST.CDS.879, ERR2230130.contigs.RAST.CDS.530, ERR2230130.contigs.RAST.CDS.2766, ERR2230130.contigs.RAST.CDS.2238, ERR2230130.contigs.RAST.CDS.2826, ERR2230130.contigs.RAST.CDS.252, ERR2230130.contigs.RAST.CDS.1306, ERR2230130.contigs.RAST.CDS.979, ERR2230130.contigs.RAST.CDS.201, ERR2230130.contigs.RAST.CDS.1372, ERR2230130.contigs.RAST.CDS.580, ERR2230130.contigs.RAST.CDS.1557, ERR2230130.contigs.RAST.CDS.2855, ERR2230130.contigs.RAST.CDS.1114, ERR2230130.contigs.RAST.CDS.1575, ERR2230130.contigs.RAST.CDS.1554, ERR2230130.contigs.RAST.CDS.79, ERR2230130.contigs.RAST.CDS.80, ERR2230130.contigs.RAST.CDS.563